Biosynthesis of type II polyketide products in Staphylococcus aureus subsp. aureus 11819-97
Subsystem of Path2Models BMID000000142212, a genome-scale metabolic model of Staphylococcus aureus subsp. aureus 11819-97. It holds 1 reaction and 1 gene.
The model assigns no subsystems; reactions are grouped by the KEGG pathway of their KEGG reaction, so a group may be only a fragment of its pathway. Arrows are two-way because the pipeline did not curate directions.

1. FMNH2:NAD+ oxidoreductase (MNXR55427_i), EC 1.5.1.-, 1.5.1.29, 1.5.1.39, 1.5.1.41, 1.5.1.42
   2 H(+) + NADH(2-) + flavin mononucleotide <=> FMNH2 + NAD(+)  (intracellular)
   Genes: MS7_0329
   KEGG R05705